A KEGG organism pathway
Organism: Adlercreutzia hattorii (Prokaryotes > Bacteria > Actinomycetota > Adlercreutzia) (part 2 of 4)
Projected from a reference pathway through KEGG orthologs, so not all of it need apply to this organism.

[Reaction sequence 21]
3. N-(L-Arginino)succinate <=> L-Arginine + Fumarate. N-(L-Arginino)succinate <=> Fumarate + L-Arginine (R01086, EC 4.3.2.1). Catalysed by argininosuccinate lyase: ADCFC_04660.

[Reaction sequence 22]
1. L-Serine <=> O-Acetyl-L-serine. L-Serine + Acetyl-CoA <=> O-Acetyl-L-serine + CoA (R00586, EC 2.3.1.30). Catalysed by serine O-acetyltransferase: ADCFC_00840.
2. O-Acetyl-L-serine + Hydrogen sulfide <=> L-Cysteine. O-Acetyl-L-serine + Hydrogen sulfide <=> L-Cysteine + Acetate (R00897, EC 2.5.1.47). Catalysed by cysteine synthase: ADCFC_02100, ADCFC_14380, ADCFC_19810.

[Reaction sequence 23]
1. alpha-D-Galactose <=> alpha-D-Galactose 1-phosphate. ATP + alpha-D-Galactose <=> ADP + alpha-D-Galactose 1-phosphate (R01092, EC 2.7.1.6). Catalysed by galactokinase: ADCFC_07090.
2. alpha-D-Galactose 1-phosphate <=> UDP-alpha-D-galactose. UDP-glucose + alpha-D-Galactose 1-phosphate <=> D-Glucose 1-phosphate + UDP-alpha-D-galactose (R00955, EC 2.7.7.12). Catalysed by UDPglucose--hexose-1-phosphate uridylyltransferase: ADCFC_07100.

[Reaction sequence 24]
1. Acetyl-CoA <=> Acetyl phosphate. Acetyl-CoA + Orthophosphate <=> CoA + Acetyl phosphate (R00230, EC 2.3.1.8). Catalysed by phosphate acetyltransferase: ADCFC_13430.
2. Acetyl phosphate <=> Acetate. ATP + Acetate <=> ADP + Acetyl phosphate (R00315, EC 2.7.2.1). Catalysed by acetate kinase: ADCFC_04350, ADCFC_13470.

[Reaction sequence 25]
1. UDP-N-acetyl-alpha-D-glucosamine <=> UDP-N-acetyl-D-mannosamine (R00420, EC 5.1.3.14). Catalysed by UDP-N-acetylglucosamine 2-epimerase (non-hydrolysing): ADCFC_16980.
2. UDP-N-acetyl-D-mannosamine <=> UDP-N-acetyl-D-mannosaminouronate. UDP-N-acetyl-D-mannosamine + 2 NAD+ + H2O <=> UDP-N-acetyl-D-mannosaminouronate + 2 NADH + 2 H+ (R03317, EC 1.1.1.336). Catalysed by UDP-N-acetyl-D-mannosaminuronic acid dehydrogenase: ADCFC_16990.

[Reaction sequence 26]
1. UDP-glucose <=> UDP-alpha-D-galactose (R00291, EC 5.1.3.2). Catalysed by UDP-glucose 4-epimerase: ADCFC_02560.
2. UDP-alpha-D-galactose <=> UDP-alpha-D-galactofuranose (R00505, EC 5.4.99.9). Catalysed by UDP-galactopyranose mutase: rhlE-2 (ADCFC_13420).

[Reaction sequence 27 (genes listed for only part of it)]
1. 5-Phospho-alpha-D-ribose 1-diphosphate + L-Glutamine <=> 5-Phosphoribosylamine. 5-Phosphoribosylamine + Diphosphate + L-Glutamate <=> L-Glutamine + 5-Phospho-alpha-D-ribose 1-diphosphate + H2O (R01072, EC 2.4.2.14). Catalysed by amidophosphoribosyltransferase: purF (ADCFC_04250), ADCFC_24430.
2. 5-Phosphoribosylamine <=> 5'-Phosphoribosylglycinamide. ATP + 5-Phosphoribosylamine + Glycine <=> ADP + Orthophosphate + 5'-Phosphoribosylglycinamide (R04144, EC 6.3.4.13). Catalysed by phosphoribosylamine---glycine ligase: purD (ADCFC_01490).
3. 5'-Phosphoribosylglycinamide <=> 5'-Phosphoribosyl-N-formylglycinamide. 10-Formyltetrahydrofolate + 5'-Phosphoribosylglycinamide <=> Tetrahydrofolate + 5'-Phosphoribosyl-N-formylglycinamide (R04325, EC 2.1.2.2). Catalysed by phosphoribosylglycinamide formyltransferase 1: purN (ADCFC_04270).
4. 5'-Phosphoribosyl-N-formylglycinamide <=> 2-(Formamido)-N1-(5'-phosphoribosyl)acetamidine. ATP + 5'-Phosphoribosyl-N-formylglycinamide + L-Glutamine + H2O <=> ADP + Orthophosphate + 2-(Formamido)-N1-(5'-phosphoribosyl)acetamidine + L-Glutamate (R04463, EC 6.3.5.3). Catalysed by phosphoribosylformylglycinamidine synthase: ADCFC_22780; phosphoribosylformylglycinamidine synthase subunit PurQ / glutaminase: thiC (ADCFC_08420).
5. 2-(Formamido)-N1-(5'-phosphoribosyl)acetamidine <=> Aminoimidazole ribotide. ATP + 2-(Formamido)-N1-(5'-phosphoribosyl)acetamidine <=> ADP + Orthophosphate + Aminoimidazole ribotide (R04208, EC 6.3.3.1). Catalysed by phosphoribosylformylglycinamidine cyclo-ligase: ADCFC_04260.
6. Aminoimidazole ribotide <=> 5-Carboxyamino-1-(5-phospho-D-ribosyl)imidazole. Reaction R07404. No gene is listed for this step.
7. 5-Carboxyamino-1-(5-phospho-D-ribosyl)imidazole <=> 1-(5-Phospho-D-ribosyl)-5-amino-4-imidazolecarboxylate (R07405, EC 5.4.99.18). Catalysed by 5-(carboxyamino)imidazole ribonucleotide mutase: purE (ADCFC_00190).
8. 1-(5-Phospho-D-ribosyl)-5-amino-4-imidazolecarboxylate <=> 1-(5'-Phosphoribosyl)-5-amino-4-(N-succinocarboxamide)-imidazole. ATP + 1-(5-Phospho-D-ribosyl)-5-amino-4-imidazolecarboxylate + L-Aspartate <=> ADP + Orthophosphate + 1-(5'-Phosphoribosyl)-5-amino-4-(N-succinocarboxamide)-imidazole (R04591, EC 6.3.2.6). Catalysed by phosphoribosylaminoimidazole-succinocarboxamide synthase: purC (ADCFC_22800).
9. 1-(5'-Phosphoribosyl)-5-amino-4-(N-succinocarboxamide)-imidazole <=> 1-(5'-Phosphoribosyl)-5-amino-4-imidazolecarboxamide. 1-(5'-Phosphoribosyl)-5-amino-4-(N-succinocarboxamide)-imidazole <=> Fumarate + 1-(5'-Phosphoribosyl)-5-amino-4-imidazolecarboxamide (R04559, EC 4.3.2.2). Catalysed by adenylosuccinate lyase: purB.
10. 1-(5'-Phosphoribosyl)-5-amino-4-imidazolecarboxamide <=> 1-(5'-Phosphoribosyl)-5-formamido-4-imidazolecarboxamide. 10-Formyltetrahydrofolate + 1-(5'-Phosphoribosyl)-5-amino-4-imidazolecarboxamide <=> Tetrahydrofolate + 1-(5'-Phosphoribosyl)-5-formamido-4-imidazolecarboxamide (R04560, EC 2.1.2.3). Catalysed by phosphoribosylaminoimidazolecarboxamide formyltransferase / IMP cyclohydrolase: ADCFC_04300.
11. 1-(5'-Phosphoribosyl)-5-formamido-4-imidazolecarboxamide <=> IMP. IMP + H2O <=> 1-(5'-Phosphoribosyl)-5-formamido-4-imidazolecarboxamide (R01127, EC 3.5.4.10). Catalysed by phosphoribosylaminoimidazolecarboxamide formyltransferase / IMP cyclohydrolase: ADCFC_04300; IMP cyclohydrolase: ADCFC_04290.

[Reaction sequence 28 (genes listed for only part of it)]
1. CO2 + D-Ribulose 1,5-bisphosphate <=> 3-Phospho-D-glycerate. Reaction R00024. No gene is listed for this step.
2. 3-Phospho-D-glycerate <=> 3-Phospho-D-glyceroyl phosphate. ATP + 3-Phospho-D-glycerate <=> ADP + 3-Phospho-D-glyceroyl phosphate (R01512, EC 2.7.2.3). Catalysed by phosphoglycerate kinase: ADCFC_13680.
3. 3-Phospho-D-glyceroyl phosphate <=> D-Glyceraldehyde 3-phosphate. D-Glyceraldehyde 3-phosphate + Orthophosphate + NAD+ <=> 3-Phospho-D-glyceroyl phosphate + NADH + H+ (R01061, EC 1.2.1.12). Catalysed by glyceraldehyde 3-phosphate dehydrogenase (phosphorylating): hypB (ADCFC_05430), smc (ADCFC_13690).
4. D-Glyceraldehyde 3-phosphate <=> Glycerone phosphate (R01015, EC 5.3.1.1). Catalysed by triosephosphate isomerase (TIM): ADCFC_13670.
5. D-Glyceraldehyde 3-phosphate + Glycerone phosphate <=> D-Fructose 1,6-bisphosphate. D-Fructose 1,6-bisphosphate <=> Glycerone phosphate + D-Glyceraldehyde 3-phosphate (R01068, EC 4.1.2.13). Catalysed by fructose-bisphosphate aldolase / 6-deoxy-5-ketofructose 1-phosphate synthase: ADCFC_22570.
6. D-Fructose 1,6-bisphosphate <=> D-Fructose 6-phosphate. D-Fructose 1,6-bisphosphate + H2O <=> D-Fructose 6-phosphate + Orthophosphate (R00762, EC 3.1.3.11). Catalysed by fructose-1,6-bisphosphatase III: fbp (ADCFC_06390).
7. D-Fructose 6-phosphate + D-Glyceraldehyde 3-phosphate <=> D-Erythrose 4-phosphate + D-Xylulose 5-phosphate. Reaction R01067 (def, fmt), as in step 1 of reaction sequence 12.
8. D-Erythrose 4-phosphate + Glycerone phosphate <=> Sedoheptulose 1,7-bisphosphate. Reaction R01829. No gene is listed for this step.
9. From the product of step 7: D-Erythrose 4-phosphate + D-Fructose 6-phosphate <=> Sedoheptulose 7-phosphate + D-Glyceraldehyde 3-phosphate. Reaction R08575 (tal), as in step 2 of reaction sequence 12.
10. From the product of step 8: Sedoheptulose 1,7-bisphosphate <=> Sedoheptulose 7-phosphate. Reaction R01845. No gene is listed for this step.
11. Sedoheptulose 7-phosphate + D-Glyceraldehyde 3-phosphate <=> D-Ribose 5-phosphate + D-Xylulose 5-phosphate. Reaction R01641 (def, fmt), as in step 3 of reaction sequence 12.
12. D-Ribose 5-phosphate <=> D-Ribulose 5-phosphate. Reaction R01056 (rpiB), as in step 5 of reaction sequence 12.
13. From the product of step 11: D-Xylulose 5-phosphate <=> D-Ribulose 5-phosphate. Reaction R01529 (rpe), as in step 4 of reaction sequence 12.
14. D-Ribulose 5-phosphate <=> D-Ribulose 1,5-bisphosphate. Reaction R01523. No gene is listed for this step.

[Reaction sequence 29 (genes listed for only part of it)]
1. Acetyl-CoA + Oxaloacetate <=> Citrate. Reaction R00351 (ADCFC_22940), as in step 1 of reaction sequence 6.
2. Citrate <=> Isocitrate. Reaction R01325 (ADCFC_04780), as in step 2 of reaction sequence 6. Then: Reaction R01900 (ADCFC_04780), as in step 2 of reaction sequence 6. Alternatively: Reaction R01324 (ADCFC_04780), as in step 2 of reaction sequence 6.
3. Isocitrate <=> 2-Oxoglutarate. Reaction R01899 (ADCFC_18450), as in step 3 of reaction sequence 6. Then: Reaction R00268 (ADCFC_18450), as in step 3 of reaction sequence 6. Alternatively: Reaction R00267 (ADCFC_18450), as in step 3 of reaction sequence 6.
4. 2-Oxoglutarate + Enzyme N6-(lipoyl)lysine => [Dihydrolipoyllysine-residue succinyltransferase] S-succinyldihydrolipoyllysine. Reaction R00621 then R03316 or R01700. No gene is listed for this step.
5. [Dihydrolipoyllysine-residue succinyltransferase] S-succinyldihydrolipoyllysine => Succinyl-CoA + Enzyme N6-(dihydrolipoyl)lysine. Reaction R02570. No gene is listed for this step.
6. Enzyme N6-(dihydrolipoyl)lysine <=> Enzyme N6-(lipoyl)lysine. Reaction R07618. No gene is listed for this step.
  Alternative to steps 4-5: 2-Oxoglutarate <=> Succinyl-CoA. 2 Reduced ferredoxin + Succinyl-CoA + CO2 + 2 H+ <=> 2 Oxidized ferredoxin + 2-Oxoglutarate + CoA (R01197, EC 1.2.7.11, 1.2.7.3). Catalysed by 2-oxoglutarate/2-oxoacid ferredoxin oxidoreductase subunit alpha: coaX_2 (ADCFC_12190); 2-oxoglutarate/2-oxoacid ferredoxin oxidoreductase subunit beta: ADCFC_12200; 2-oxoglutarate ferredoxin oxidoreductase subunit delta: dinP (ADCFC_12180); 2-oxoglutarate ferredoxin oxidoreductase subunit gamma: ADCFC_12210.
7. Succinyl-CoA <=> Succinate. Reaction R00405 or R00432 or R00727 or R10343. No gene is listed for this step.
8. Succinate <=> Fumarate. Reaction R02164. No gene is listed for this step.
9. Fumarate <=> (S)-Malate. (S)-Malate <=> Fumarate + H2O (R01082, EC 4.2.1.2). Catalysed by fumarate hydratase subunit alpha: ADCFC_10130; fumarate hydratase subunit beta: ADCFC_10120.
10. (S)-Malate <=> Oxaloacetate. Reaction R00342 or R00361. No gene is listed for this step.

[Reaction sequence 30 (genes listed for only part of it)]
1. L-Aspartate <=> 4-Phospho-L-aspartate. Reaction R00480 (murC), as in step 1 of reaction sequence 4.
2. 4-Phospho-L-aspartate <=> L-Aspartate 4-semialdehyde. Reaction R02291 (ADCFC_08280), as in step 2 of reaction sequence 4.
3. L-Aspartate 4-semialdehyde <=> (2S,4S)-4-Hydroxy-2,3,4,5-tetrahydrodipicolinate. Reaction R10147 (dapA), as in step 3 of reaction sequence 4.
4. (2S,4S)-4-Hydroxy-2,3,4,5-tetrahydrodipicolinate <=> 2,3,4,5-Tetrahydrodipicolinate. Reaction R04198 (dapB, ydiD_2), as in step 4 of reaction sequence 4. Alternatively: Reaction R04199 (dapB, ydiD_2), as in step 4 of reaction sequence 4.
5. 2,3,4,5-Tetrahydrodipicolinate <=> N-Succinyl-2-L-amino-6-oxoheptanedioate. Reaction R04365. No gene is listed for this step.
6. N-Succinyl-2-L-amino-6-oxoheptanedioate <=> N-Succinyl-LL-2,6-diaminoheptanedioate. N-Succinyl-LL-2,6-diaminoheptanedioate + 2-Oxoglutarate <=> N-Succinyl-2-L-amino-6-oxoheptanedioate + L-Glutamate (R04475, EC 2.6.1.17). Catalysed by acetylornithine/N-succinyldiaminopimelate aminotransferase: ADCFC_04640.
7. N-Succinyl-LL-2,6-diaminoheptanedioate <=> LL-2,6-Diaminoheptanedioate. N-Succinyl-LL-2,6-diaminoheptanedioate + H2O <=> Succinate + LL-2,6-Diaminoheptanedioate (R02734, EC 3.5.1.18). Catalysed by succinyl-diaminopimelate desuccinylase: ADCFC_02750.
8. LL-2,6-Diaminoheptanedioate <=> meso-2,6-Diaminoheptanedioate. Reaction R02735 (leuA), as in step 6 of reaction sequence 4.
9. meso-2,6-Diaminoheptanedioate <=> L-Lysine. Reaction R00451 (aroB, lysA), as in step 7 of reaction sequence 4.

[Reaction sequence 31 (genes listed for only part of it)]
1. GTP <=> 2,5-Diamino-6-(5-phospho-D-ribosylamino)pyrimidin-4(3H)-one. GTP + 4 H2O <=> Formate + 2,5-Diamino-6-(5-phospho-D-ribosylamino)pyrimidin-4(3H)-one + 2 Orthophosphate (R00425, EC 3.5.4.25). Catalysed by 3,4-dihydroxy 2-butanone 4-phosphate synthase / GTP cyclohydrolase II: ribA (ADCFC_08660), ADCFC_09870.
2. 2,5-Diamino-6-(5-phospho-D-ribosylamino)pyrimidin-4(3H)-one <=> 5-Amino-6-(5'-phosphoribosylamino)uracil. 2,5-Diamino-6-(5-phospho-D-ribosylamino)pyrimidin-4(3H)-one + H2O <=> 5-Amino-6-(5'-phosphoribosylamino)uracil + Ammonia (R03459, EC 3.5.4.26). Catalysed by diaminohydroxyphosphoribosylaminopyrimidine deaminase / 5-amino-6-(5-phosphoribosylamino)uracil reductase: ADCFC_09890.
3. 5-Amino-6-(5'-phosphoribosylamino)uracil <=> 5-Amino-6-(5'-phospho-D-ribitylamino)uracil. 5-Amino-6-(5'-phospho-D-ribitylamino)uracil + NADP+ <=> 5-Amino-6-(5'-phosphoribosylamino)uracil + NADPH + H+ (R03458, EC 1.1.1.193). Catalysed by diaminohydroxyphosphoribosylaminopyrimidine deaminase / 5-amino-6-(5-phosphoribosylamino)uracil reductase: ADCFC_09890.
4. 5-Amino-6-(5'-phospho-D-ribitylamino)uracil <=> 5-Amino-6-(1-D-ribitylamino)uracil. Reaction R07280. No gene is listed for this step.
5. New starting compound: D-Ribulose 5-phosphate <=> L-3,4-Dihydroxybutan-2-one 4-phosphate. D-Ribulose 5-phosphate <=> L-3,4-Dihydroxybutan-2-one 4-phosphate + Formate (R07281, EC 4.1.99.12). Catalysed by 3,4-dihydroxy 2-butanone 4-phosphate synthase / GTP cyclohydrolase II: ribA, ADCFC_09870.
6. 5-Amino-6-(1-D-ribitylamino)uracil + L-3,4-Dihydroxybutan-2-one 4-phosphate <=> 6,7-Dimethyl-8-(D-ribityl)lumazine. 5-Amino-6-(1-D-ribitylamino)uracil + L-3,4-Dihydroxybutan-2-one 4-phosphate <=> 6,7-Dimethyl-8-(D-ribityl)lumazine + 2 H2O + Orthophosphate (R04457, EC 2.5.1.78). Catalysed by 6,7-dimethyl-8-ribityllumazine synthase: ADCFC_09860.
7. 6,7-Dimethyl-8-(D-ribityl)lumazine <=> Riboflavin. 2 6,7-Dimethyl-8-(D-ribityl)lumazine <=> Riboflavin + 5-Amino-6-(1-D-ribitylamino)uracil (R00066, EC 2.5.1.9). Catalysed by riboflavin synthase: ADCFC_09880.
8. Riboflavin <=> FMN. ATP + Riboflavin <=> ADP + FMN (R00549, EC 2.7.1.26). Catalysed by riboflavin kinase / FMN adenylyltransferase: ADCFC_13750.
9. FMN <=> FAD. ATP + FMN <=> Diphosphate + FAD (R00161, EC 2.7.7.2). Catalysed by riboflavin kinase / FMN adenylyltransferase: ADCFC_13750.

[Reaction sequence 32 (genes listed for only part of it)]
1. Chorismate <=> Isochorismate (R01717, EC 5.4.4.2). Catalysed by menaquinone-specific isochorismate synthase: ADCFC_23030.
2. Isochorismate <=> 2-Succinyl-5-enolpyruvyl-6-hydroxy-3-cyclohexene-1-carboxylate. Isochorismate + 2-Oxoglutarate <=> 2-Succinyl-5-enolpyruvyl-6-hydroxy-3-cyclohexene-1-carboxylate + CO2 (R08165, EC 2.2.1.9). Catalysed by 2-succinyl-5-enolpyruvyl-6-hydroxy-3-cyclohexene-1-carboxylate synthase: ADCFC_23020.
3. 2-Succinyl-5-enolpyruvyl-6-hydroxy-3-cyclohexene-1-carboxylate <=> (1R,6R)-6-Hydroxy-2-succinylcyclohexa-2,4-diene-1-carboxylate. 2-Succinyl-5-enolpyruvyl-6-hydroxy-3-cyclohexene-1-carboxylate <=> (1R,6R)-6-Hydroxy-2-succinylcyclohexa-2,4-diene-1-carboxylate + Pyruvate (R08166, EC 4.2.99.20). Catalysed by 2-succinyl-6-hydroxy-2,4-cyclohexadiene-1-carboxylate synthase: ADCFC_23010.
4. (1R,6R)-6-Hydroxy-2-succinylcyclohexa-2,4-diene-1-carboxylate <=> 2-Succinylbenzoate. Reaction R04031. No gene is listed for this step.
5. 2-Succinylbenzoate <=> 2-Succinylbenzoyl-CoA. ATP + 2-Succinylbenzoate + CoA <=> AMP + Diphosphate + 2-Succinylbenzoyl-CoA (R04030, EC 6.2.1.26). Catalysed by o-succinylbenzoate---CoA ligase: ADCFC_24440.
6. 2-Succinylbenzoyl-CoA <=> 1,4-Dihydroxy-2-naphthoyl-CoA. 2-Succinylbenzoyl-CoA <=> 1,4-Dihydroxy-2-naphthoyl-CoA + H2O (R07263, EC 4.1.3.36). Catalysed by naphthoate synthase: menB (ADCFC_24450).
7. 1,4-Dihydroxy-2-naphthoyl-CoA <=> 1,4-Dihydroxy-2-naphthoate. 1,4-Dihydroxy-2-naphthoyl-CoA + H2O <=> 1,4-Dihydroxy-2-naphthoate + CoA (R07262, EC 3.1.2.28). Catalysed by 1,4-dihydroxy-2-naphthoyl-CoA hydrolase: ADCFC_04340.
8. 1,4-Dihydroxy-2-naphthoate + all-trans-Polyprenyl diphosphate <=> Demethylmenaquinol. all-trans-Polyprenyl diphosphate + 1,4-Dihydroxy-2-naphthoate <=> Demethylmenaquinol + Diphosphate + CO2 (R10757, EC 2.5.1.74). Catalysed by 1,4-dihydroxy-2-naphthoate polyprenyltransferase: trmFO (ADCFC_13070).
9. Demethylmenaquinol <=> Menaquinol. Demethylmenaquinol + S-Adenosyl-L-methionine <=> Menaquinol + S-Adenosyl-L-homocysteine (R09736, EC 2.1.1.163). Catalysed by demethylmenaquinone methyltransferase / 2-methoxy-6-polyprenyl-1,4-benzoquinol methylase: ubiE (ADCFC_07550).

[Reaction sequence 33 (genes listed for only part of it)]
1. D-Glyceraldehyde 3-phosphate + Pyruvate <=> 1-Deoxy-D-xylulose 5-phosphate. Pyruvate + D-Glyceraldehyde 3-phosphate <=> 1-Deoxy-D-xylulose 5-phosphate + CO2 (R05636, EC 2.2.1.7). Catalysed by 1-deoxy-D-xylulose-5-phosphate synthase: dxs1 (ADCFC_17690).
2. 1-Deoxy-D-xylulose 5-phosphate <=> 2-C-Methyl-D-erythritol 4-phosphate. 2-C-Methyl-D-erythritol 4-phosphate + NADP+ <=> 1-Deoxy-D-xylulose 5-phosphate + NADPH + H+ (R05688, EC 1.1.1.267). Catalysed by 1-deoxy-D-xylulose-5-phosphate reductoisomerase: ADCFC_03350.
3. 2-C-Methyl-D-erythritol 4-phosphate <=> 4-(Cytidine 5'-diphospho)-2-C-methyl-D-erythritol. 2-C-Methyl-D-erythritol 4-phosphate + CTP <=> 4-(Cytidine 5'-diphospho)-2-C-methyl-D-erythritol + Diphosphate (R05633, EC 2.7.7.60). Catalysed by 2-C-methyl-D-erythritol 4-phosphate cytidylyltransferase: ispD (ADCFC_04450).
4. 4-(Cytidine 5'-diphospho)-2-C-methyl-D-erythritol <=> 2-Phospho-4-(cytidine 5'-diphospho)-2-C-methyl-D-erythritol. 4-(Cytidine 5'-diphospho)-2-C-methyl-D-erythritol + ATP <=> 2-Phospho-4-(cytidine 5'-diphospho)-2-C-methyl-D-erythritol + ADP (R05634, EC 2.7.1.148). Catalysed by 4-diphosphocytidyl-2-C-methyl-D-erythritol kinase: ADCFC_22910.
5. 2-Phospho-4-(cytidine 5'-diphospho)-2-C-methyl-D-erythritol <=> 2-C-Methyl-D-erythritol 2,4-cyclodiphosphate. 2-Phospho-4-(cytidine 5'-diphospho)-2-C-methyl-D-erythritol <=> 2-C-Methyl-D-erythritol 2,4-cyclodiphosphate + CMP (R05637, EC 4.6.1.12). Catalysed by 2-C-methyl-D-erythritol 2,4-cyclodiphosphate synthase: ADCFC_04460.
6. 2-C-Methyl-D-erythritol 2,4-cyclodiphosphate <=> 1-Hydroxy-2-methyl-2-butenyl 4-diphosphate. 2-C-Methyl-D-erythritol 2,4-cyclodiphosphate + 2 Reduced ferredoxin <=> 1-Hydroxy-2-methyl-2-butenyl 4-diphosphate + H2O + 2 Oxidized ferredoxin (R08689, EC 1.17.7.1). Catalysed by (E)-4-hydroxy-3-methylbut-2-enyl-diphosphate synthase: ADCFC_03380. Alternatively: 1-Hydroxy-2-methyl-2-butenyl 4-diphosphate + H2O + Oxidized flavodoxin <=> 2-C-Methyl-D-erythritol 2,4-cyclodiphosphate + Reduced flavodoxin (R10859, EC 1.17.7.3). Catalysed by (E)-4-hydroxy-3-methylbut-2-enyl-diphosphate synthase: ADCFC_03380.
7. 1-Hydroxy-2-methyl-2-butenyl 4-diphosphate <=> Isopentenyl diphosphate. 1-Hydroxy-2-methyl-2-butenyl 4-diphosphate + 2 Reduced ferredoxin + 2 H+ <=> Isopentenyl diphosphate + 2 Oxidized ferredoxin + H2O (R05884, EC 1.17.7.4). Catalysed by 4-hydroxy-3-methylbut-2-en-1-yl diphosphate reductase: ispH (ADCFC_15140).
8. Isopentenyl diphosphate <=> Dimethylallyl diphosphate. Reaction R01123. No gene is listed for this step.

[Reaction sequence 34 (genes listed for only part of it)]
1. Acetyl-CoA <=> Pyruvate. 2 Reduced ferredoxin + Acetyl-CoA + CO2 + 2 H+ <=> 2 Oxidized ferredoxin + Pyruvate + CoA (R01196, EC 1.2.7.1, 1.2.7.11). Catalysed by pyruvate ferredoxin oxidoreductase alpha subunit: ADCFC_15710; pyruvate ferredoxin oxidoreductase beta subunit: ADCFC_15700; pyruvate ferredoxin oxidoreductase delta subunit: ADCFC_15720; pyruvate ferredoxin oxidoreductase gamma subunit: ADCFC_15730; 2-oxoglutarate/2-oxoacid ferredoxin oxidoreductase subunit alpha: coaX_2; 2-oxoglutarate/2-oxoacid ferredoxin oxidoreductase subunit beta: ADCFC_12200; pyruvate-ferredoxin/flavodoxin oxidoreductase: ADCFC_08990. Alternatively: Pyruvate + CoA + Oxidized flavodoxin <=> Acetyl-CoA + CO2 + Reduced flavodoxin (R10866, EC 1.2.8.1). Catalysed by pyruvate-ferredoxin/flavodoxin oxidoreductase: ADCFC_08990.
2. Pyruvate <=> Phosphoenolpyruvate. ATP + Pyruvate + Orthophosphate <=> AMP + Phosphoenolpyruvate + Diphosphate (R00206, EC 2.7.9.1). Catalysed by pyruvate, orthophosphate dikinase: pyrK (ADCFC_11200).
3. Phosphoenolpyruvate <=> Oxaloacetate. Reaction R00345. No gene is listed for this step.
4. Oxaloacetate <=> (S)-Malate. Reaction R00342. No gene is listed for this step.
5. (S)-Malate <=> Fumarate. Reaction R01082 (ADCFC_10130, ADCFC_10120), as in step 9 of reaction sequence 29.
6. Fumarate <=> Succinate. Reaction R02164 or R00402. No gene is listed for this step.
7. Succinate <=> Succinyl-CoA. Reaction R00405. No gene is listed for this step.
8. Succinyl-CoA <=> 2-Oxoglutarate. Reaction R01197 (coaX_2, ADCFC_12200, dinP, ADCFC_12210), as in the alternative to steps 4-5 of reaction sequence 29.
9. 2-Oxoglutarate <=> Isocitrate. Reaction R00267 (ADCFC_18450), as in step 3 of reaction sequence 6.
10. Isocitrate <=> cis-Aconitate. Reaction R01900 (ADCFC_04780), as in step 2 of reaction sequence 6.
11. cis-Aconitate <=> Citrate. Reaction R01325 (ADCFC_04780), as in step 2 of reaction sequence 6.
12. Citrate <=> (3S)-Citryl-CoA. Reaction R01322. No gene is listed for this step.
13. (3S)-Citryl-CoA <=> Oxaloacetate + Acetyl-CoA. Reaction R00354. No gene is listed for this step.

[Reaction sequence 35 (genes listed for only part of it)]
1. Oxaloacetate <=> Phosphoenolpyruvate. Reaction R00431 or R00726 or R00341. No gene is listed for this step.
2. Phosphoenolpyruvate <=> 2-Phospho-D-glycerate. 2-Phospho-D-glycerate <=> Phosphoenolpyruvate + H2O (R00658, EC 4.2.1.11). Catalysed by enolase 1/2/3: asnB (ADCFC_07910).
3. 2-Phospho-D-glycerate <=> 3-Phospho-D-glycerate (R01518, EC 5.4.2.12). Catalysed by 2,3-bisphosphoglycerate-independent phosphoglycerate mutase: gpmI (ADCFC_13660).
4. 3-Phospho-D-glycerate <=> 3-Phospho-D-glyceroyl phosphate. Reaction R01512 (ADCFC_13680), as in step 2 of reaction sequence 28.
5. 3-Phospho-D-glyceroyl phosphate <=> D-Glyceraldehyde 3-phosphate. Reaction R01061 (hypB, smc), as in step 3 of reaction sequence 28.
6. D-Glyceraldehyde 3-phosphate <=> Glycerone phosphate. Reaction R01015 (ADCFC_13670), as in step 4 of reaction sequence 28.
7. Glycerone phosphate + D-Glyceraldehyde 3-phosphate <=> D-Fructose 1,6-bisphosphate. Reaction R01068 (ADCFC_22570), as in step 5 of reaction sequence 28.
8. D-Fructose 1,6-bisphosphate <=> D-Fructose 6-phosphate. Reaction R00762 (fbp), as in step 6 of reaction sequence 28.

[Reaction sequence 36 (genes listed for only part of it)]
1. beta-D-Glucose 6-phosphate <=> D-Glucono-1,5-lactone 6-phosphate. Reaction R02736 or R10907. No gene is listed for this step.
2. D-Glucono-1,5-lactone 6-phosphate <=> 6-Phospho-D-gluconate. Reaction R02035. No gene is listed for this step.
3. 6-Phospho-D-gluconate <=> D-Ribulose 5-phosphate. Reaction R01528 or R10221. No gene is listed for this step.
4. D-Ribulose 5-phosphate <=> D-Xylulose 5-phosphate. Reaction R01529 (rpe), as in step 4 of reaction sequence 12.
5. From the product of step 3: D-Ribulose 5-phosphate <=> D-Ribose 5-phosphate. Reaction R01056 (rpiB), as in step 5 of reaction sequence 12.
6. D-Ribose 5-phosphate + D-Xylulose 5-phosphate <=> Sedoheptulose 7-phosphate + D-Glyceraldehyde 3-phosphate. Reaction R01641 (def, fmt), as in step 3 of reaction sequence 12.
7. Sedoheptulose 7-phosphate + D-Glyceraldehyde 3-phosphate <=> D-Erythrose 4-phosphate + D-Fructose 6-phosphate. Reaction R08575 (tal), as in step 2 of reaction sequence 12.
8. D-Erythrose 4-phosphate + D-Xylulose 5-phosphate <=> D-Fructose 6-phosphate + D-Glyceraldehyde 3-phosphate. Reaction R01067 (def, fmt), as in step 1 of reaction sequence 12.
9. D-Fructose 6-phosphate <=> alpha-D-Glucose 6-phosphate. alpha-D-Glucose 6-phosphate <=> D-Fructose 6-phosphate (R13199, EC 5.3.1.9). Catalysed by glucose-6-phosphate isomerase: ADCFC_02770.
10. alpha-D-Glucose 6-phosphate <=> beta-D-Glucose 6-phosphate (R02739, EC 5.3.1.9). Catalysed by glucose-6-phosphate isomerase: ADCFC_02770.

[Reaction sequence 37 (genes listed for only part of it)]
1. L-Aspartate <=> 4-Phospho-L-aspartate. Reaction R00480 (murC), as in step 1 of reaction sequence 4.
2. 4-Phospho-L-aspartate <=> L-Aspartate 4-semialdehyde. Reaction R02291 (ADCFC_08280), as in step 2 of reaction sequence 4.
3. L-Aspartate 4-semialdehyde <=> L-Homoserine. Reaction R01773 (ADCFC_22490), as in step 3 of reaction sequence 8. Alternatively: Reaction R01775 (ADCFC_22490), as in step 3 of reaction sequence 8.
4. L-Homoserine <=> O-Succinyl-L-homoserine. Succinyl-CoA + L-Homoserine <=> CoA + O-Succinyl-L-homoserine (R01777, EC 2.3.1.46). Catalysed by homoserine O-succinyltransferase/O-acetyltransferase: metA (ADCFC_22330).
5. O-Succinyl-L-homoserine <=> L-Cystathionine. Reaction R03260. No gene is listed for this step.
6. From the product of step 3: L-Homoserine <=> O-Phospho-L-homoserine. Reaction R01771 (thrH), as in step 4 of reaction sequence 8.
7. O-Phospho-L-homoserine <=> L-Cystathionine. Reaction R13363. No gene is listed for this step.
8. L-Cystathionine <=> L-Homocysteine. Reaction R01286. No gene is listed for this step.
9. L-Homocysteine <=> L-Methionine. 5-Methyltetrahydrofolate + L-Homocysteine <=> Tetrahydrofolate + L-Methionine (R00946, EC 2.1.1.13). Catalysed by 5-methyltetrahydrofolate--homocysteine methyltransferase: ADCFC_03920.

[Reaction sequence 38 (genes listed for only part of it)]
1. Phosphoenolpyruvate + D-Erythrose 4-phosphate <=> 2-Dehydro-3-deoxy-D-arabino-heptonate 7-phosphate. Phosphoenolpyruvate + D-Erythrose 4-phosphate + H2O <=> 2-Dehydro-3-deoxy-D-arabino-heptonate 7-phosphate + Orthophosphate (R01826, EC 2.5.1.54). Catalysed by 3-deoxy-7-phosphoheptulonate synthase: rplL (ADCFC_19280).
2. 2-Dehydro-3-deoxy-D-arabino-heptonate 7-phosphate <=> 3-Dehydroquinate. 2-Dehydro-3-deoxy-D-arabino-heptonate 7-phosphate <=> 3-Dehydroquinate + Orthophosphate (R03083, EC 4.2.3.4). Catalysed by 3-dehydroquinate synthase: ADCFC_17910.
3. 3-Dehydroquinate <=> 3-Dehydroshikimate. 3-Dehydroquinate <=> 3-Dehydroshikimate + H2O (R03084, EC 4.2.1.10). Catalysed by 3-dehydroquinate dehydratase II: ADCFC_17900.
4. 3-Dehydroshikimate <=> Shikimate. Reaction R02413. No gene is listed for this step.
5. Shikimate <=> Shikimate 3-phosphate. ATP + Shikimate <=> ADP + Shikimate 3-phosphate (R02412, EC 2.7.1.71). Catalysed by shikimate kinase: ADCFC_03100, pepD (ADCFC_17920).
6. Shikimate 3-phosphate <=> 5-O-(1-Carboxyvinyl)-3-phosphoshikimate. Phosphoenolpyruvate + Shikimate 3-phosphate <=> Orthophosphate + 5-O-(1-Carboxyvinyl)-3-phosphoshikimate (R03460, EC 2.5.1.19). Catalysed by 3-phosphoshikimate 1-carboxyvinyltransferase: aroA (ADCFC_15170).
7. 5-O-(1-Carboxyvinyl)-3-phosphoshikimate <=> Chorismate. 5-O-(1-Carboxyvinyl)-3-phosphoshikimate <=> Chorismate + Orthophosphate (R01714, EC 4.2.3.5). Catalysed by chorismate synthase: aroC (ADCFC_17930).

[Reaction sequence 39]
1. L-Glutamine <=> Carbamoyl phosphate. 2 ATP + L-Glutamine + HCO3- + H2O <=> 2 ADP + Orthophosphate + L-Glutamate + Carbamoyl phosphate (R00575, EC 6.3.5.5). Catalysed by carbamoyl-phosphate synthase large subunit: carB (ADCFC_12400); carbamoyl-phosphate synthase small subunit: carA (ADCFC_12390).
2. Carbamoyl phosphate <=> N-Carbamoyl-L-aspartate. Carbamoyl phosphate + L-Aspartate <=> Orthophosphate + N-Carbamoyl-L-aspartate (R01397, EC 2.1.3.2). Catalysed by aspartate carbamoyltransferase catalytic subunit: pyrB (ADCFC_12270).
3. N-Carbamoyl-L-aspartate <=> (S)-Dihydroorotate. (S)-Dihydroorotate + H2O <=> N-Carbamoyl-L-aspartate (R01993, EC 3.5.2.3). Catalysed by dihydroorotase: xseA (ADCFC_12280).
4. (S)-Dihydroorotate <=> Orotate. (S)-Dihydroorotate + NAD+ <=> Orotate + H+ + NADH (R01869, EC 1.3.1.14). Catalysed by dihydroorotate dehydrogenase electron transfer subunit: pyrK (ADCFC_12410); dihydroorotate dehydrogenase (NAD+) catalytic subunit: pyrD (ADCFC_12420).
5. Orotate + 5-Phospho-alpha-D-ribose 1-diphosphate <=> Orotidine 5'-phosphate. Orotidine 5'-phosphate + Diphosphate <=> Orotate + 5-Phospho-alpha-D-ribose 1-diphosphate (R01870, EC 2.4.2.10). Catalysed by orotate phosphoribosyltransferase: pyrE (ADCFC_10260).
6. Orotidine 5'-phosphate <=> UMP. Orotidine 5'-phosphate <=> UMP + CO2 (R00965, EC 4.1.1.23). Catalysed by orotidine-5'-phosphate decarboxylase: pyrF (ADCFC_12430).

[Reaction sequence 40 (genes listed for only part of it)]
1. Malonyl-[acyl-carrier protein] <=> Malonyl-[acp] methyl ester. Reaction R09543. No gene is listed for this step.
2. Malonyl-[acp] methyl ester <=> 3-Ketoglutaryl-[acp] methyl ester. Malonyl-[acp] methyl ester + Malonyl-[acyl-carrier protein] <=> 3-Ketoglutaryl-[acp] methyl ester + CO2 + Acyl-carrier protein (R10115, EC 2.3.1.179). Catalysed by 3-oxoacyl-[acyl-carrier-protein] synthase II: fabF.
3. 3-Ketoglutaryl-[acp] methyl ester <=> 3-Hydroxyglutaryl-[acp] methyl ester. 3-Ketoglutaryl-[acp] methyl ester + NADPH + H+ <=> 3-Hydroxyglutaryl-[acp] methyl ester + NADP+ (R10116, EC 1.1.1.100). Catalysed by 3-oxoacyl-[acyl-carrier protein] reductase: fabG_2.
4. 3-Hydroxyglutaryl-[acp] methyl ester <=> Enoylglutaryl-[acp] methyl ester. 3-Hydroxyglutaryl-[acp] methyl ester <=> Enoylglutaryl-[acp] methyl ester + H2O (R10117, EC 4.2.1.59). Catalysed by 3-hydroxyacyl-[acyl-carrier-protein] dehydratase: ADCFC_19530.
5. Enoylglutaryl-[acp] methyl ester <=> Glutaryl-[acp] methyl ester. Reaction R10118. No gene is listed for this step.
6. Glutaryl-[acp] methyl ester <=> 3-Ketopimeloyl-[acp] methyl ester. Glutaryl-[acp] methyl ester + Malonyl-[acyl-carrier protein] <=> 3-Ketopimeloyl-[acp] methyl ester + CO2 + Acyl-carrier protein (R10119, EC 2.3.1.179). Catalysed by 3-oxoacyl-[acyl-carrier-protein] synthase II: fabF.
7. 3-Ketopimeloyl-[acp] methyl ester <=> 3-Hydroxypimeloyl-[acp] methyl ester. 3-Ketopimeloyl-[acp] methyl ester + NADPH + H+ <=> 3-Hydroxypimeloyl-[acp] methyl ester + NADP+ (R10120, EC 1.1.1.100). Catalysed by 3-oxoacyl-[acyl-carrier protein] reductase: fabG_2.
8. 3-Hydroxypimeloyl-[acp] methyl ester <=> Enoylpimeloyl-[acp] methyl ester. 3-Hydroxypimeloyl-[acp] methyl ester <=> Enoylpimeloyl-[acp] methyl ester + H2O (R10121, EC 4.2.1.59). Catalysed by 3-hydroxyacyl-[acyl-carrier-protein] dehydratase: ADCFC_19530.
9. Enoylpimeloyl-[acp] methyl ester <=> Pimeloyl-[acyl-carrier protein] methyl ester. Reaction R10122. No gene is listed for this step.
10. Pimeloyl-[acyl-carrier protein] methyl ester <=> Pimeloyl-[acyl-carrier protein]. Reaction R09725. No gene is listed for this step.

[Reaction sequence 41 (genes listed for only part of it)]
1. Sulfur-carrier protein <=> Adenylyl-[sulfur-carrier protein]. Reaction R07459. No gene is listed for this step.
2. Adenylyl-[sulfur-carrier protein] <=> Thiocarboxy-[sulfur-carrier protein]. [Enzyme]-S-sulfanylcysteine + Adenylyl-[sulfur-carrier protein] + Reduced acceptor <=> AMP + Thiocarboxy-[sulfur-carrier protein] + [Enzyme]-cysteine + Acceptor (R07461, EC 2.8.1.4). Catalysed by tRNA uracil 4-sulfurtransferase: pgk (ADCFC_12470).
3. New starting compound: L-Tyrosine <=> Iminoglycine. L-Tyrosine + S-Adenosyl-L-methionine + Reduced acceptor <=> Iminoglycine + 4-Cresol + 5'-Deoxyadenosine + L-Methionine + Acceptor (R10246, EC 4.1.99.19). Catalysed by 2-iminoacetate synthase: ADCFC_00710.
4. 1-Deoxy-D-xylulose 5-phosphate + Iminoglycine + Thiocarboxy-[sulfur-carrier protein] <=> 2-[(2R,5Z)-2-Carboxy-4-methylthiazol-5(2H)-ylidene]ethyl phosphate. Reaction R10247. No gene is listed for this step.
5. 2-[(2R,5Z)-2-Carboxy-4-methylthiazol-5(2H)-ylidene]ethyl phosphate <=> 2-(2-Carboxy-4-methylthiazol-5-yl)ethyl phosphate. Reaction R09977. No gene is listed for this step.
6. New starting compound: Aminoimidazole ribotide <=> 4-Amino-2-methyl-5-(phosphooxymethyl)pyrimidine. Aminoimidazole ribotide + S-Adenosyl-L-methionine <=> 4-Amino-2-methyl-5-(phosphooxymethyl)pyrimidine + 5'-Deoxyadenosine + L-Methionine + Formate + CO (R03472, EC 4.1.99.17). Catalysed by phosphomethylpyrimidine synthase: thiC (ADCFC_09630).
7. 4-Amino-2-methyl-5-(phosphooxymethyl)pyrimidine <=> 4-Amino-5-hydroxymethyl-2-methylpyrimidine diphosphate. Reaction R04509 (thiD), as in step 3 of reaction sequence 18.

Name of this pathway: Metabolic pathways - Adlercreutzia hattorii
KEGG pathway ahat01100
